PlantCoreMetabolism v2.1.0 (corihart/Thesis_code), a genome-scale metabolic model of an organism or community that the file does not name: subsystems with one or two reactions (part 2 of 2)

CDP-diacylglycerolbiosynthesisI
- DIHYDROXY-ACETONE-PHOSPHATE + NADH + H+ <-> GLYCEROL-3P + NAD in the cytoplasm. GLYC3PDEHYDROGBIOSYN-RXN:Glycerol-3-phosphate dehydrogenase (NAD(P)+) (EC 1.1.1.94), no gene assigned.
- GLYCEROL-3P + Fatty-acid-ACP -> ACP + ACYL-SN-GLYCEROL-3P in the plastid. RXN-1381:NIL (EC 2.3.1.15), no gene assigned.

PCbiosynthesis
- PHOSPHORYL-CHOLINE + CTP <-> CDP-CHOLINE + PPi in the mitochondrion. 2.7.7.15-RXN_m, no gene assigned.

prolinebiosynthesisI, prolinebiosynthesisIII, prolinebiosynthesisII(fromarginine), argininedegradationVI(arginase2pathway)
- NADH + L-DELTA1-PYRROLINE-5-CARBOXYLATE_c + 2 H+ -> L-Proline + NAD in the cytoplasm. PYRROLINECARBREDUCT-RXN:Pyrroline-5-carboxylate reductase (EC 1.5.1.2), no gene assigned.
- NADPH + L-DELTA1-PYRROLINE-5-CARBOXYLATE_c + 2 H+ -> L-Proline + NADP in the cytoplasm. PYRROLINECARBREDUCT-RXN:Pyrroline-5-carboxylate reductase (EC 1.5.1.2), no gene assigned.

formylTHFbiosynthesisI, formylTHFbiosynthesisII, folatetransformations, purinedegradationIII(anaerobic), purinedegradationII(anaerobic), folatepolyglutamylationI, formaldehydeoxidationV(tetrahydrofolatepathway)
- Tetrahydrofolate [plastid] + Formate [plastid] + ATP [plastid] + 1.11 H+ [cytoplasm] -> 10-FORMYL-THF [plastid] + ADP [plastid] + Pi [cytoplasm] + H+ [plastid]. FORMATETHFLIG-RXN:Formate--tetrahydrofolate ligase (EC 6.3.4.3), no gene assigned.

sucrosebiosynthesis, colanicacidbuildingblocksbiosynthesis, galactosedegradationII, UDP-galactosebiosynthesis(salvagepathwayfromgalactoseusingUDP-glucose), glycogenbiosynthesisII(fromUDP-D-Glucose), sucrosedegradationIII
- GLC-1-P + UTP + 0.46 H+ <-> UDP_GLUCOSE + PPi in the cytoplasm. GLUC1PURIDYLTRANS-RXN:UTP--glucose-1-phosphate uridylyltransferase (EC 2.7.7.9), no gene assigned.

glycogenbiosynthesisII(fromUDP-D-Glucose)
- GLC-1-P + UTP + 0.46 H+ <-> UDP_GLUCOSE + PPi in the cytoplasm. GLUC1PURIDYLTRANS-RXN:UTP--glucose-1-phosphate uridylyltransferase (EC 2.7.7.9), no gene assigned.

UDP-galactosebiosynthesis(salvagepathwayfromgalactoseusingUDP-glucose)
- GLC-1-P + UTP + 0.46 H+ <-> UDP_GLUCOSE + PPi in the cytoplasm. GLUC1PURIDYLTRANS-RXN:UTP--glucose-1-phosphate uridylyltransferase (EC 2.7.7.9), no gene assigned.

PEbiosynthesis
- CTP + PHOSPHORYL-ETHANOLAMINE + 0.35 H+ -> CDP_ETHANOLAMINE + PPi in the cytoplasm. 2.7.7.14-RXN, no gene assigned.

leucinedegradationI, mevalonatedegradation
- 3-HYDROXY-3-METHYL-GLUTARYL-COA -> 3-KETOBUTYRATE + ACETYL-COA in the mitochondrion. HYDROXYMETHYLGLUTARYL-COA-LYASE-RXN:Hydroxymethylglutaryl-CoA lyase (EC 4.1.3.4), no gene assigned.

mevalonatedegradation
- 3-HYDROXY-3-METHYL-GLUTARYL-COA -> 3-KETOBUTYRATE + ACETYL-COA in the mitochondrion. HYDROXYMETHYLGLUTARYL-COA-LYASE-RXN:Hydroxymethylglutaryl-CoA lyase (EC 4.1.3.4), no gene assigned.

ascorbateglutathionecycle, glutathioneredoxreactionsI, glutathioneredoxreactionsII
- NADPH + OXIDIZED-GLUTATHIONE + 0.7 H+ -> NADP + 2 GSH in the mitochondrion. GLUTATHIONE-REDUCT-NADPH-RXN:Glutathione reductase (NADPH) (EC 1.8.1.7), no gene assigned.
- NADPH + OXIDIZED-GLUTATHIONE + 0.76 H+ -> NADP + 2 GSH in the plastid. GLUTATHIONE-REDUCT-NADPH-RXN:Glutathione reductase (NADPH) (EC 1.8.1.7), no gene assigned.

glutathioneredoxreactionsII
- NADPH + OXIDIZED-GLUTATHIONE + 0.7 H+ -> NADP + 2 GSH in the mitochondrion. GLUTATHIONE-REDUCT-NADPH-RXN:Glutathione reductase (NADPH) (EC 1.8.1.7), no gene assigned.
- NADPH + OXIDIZED-GLUTATHIONE + 0.76 H+ -> NADP + 2 GSH in the plastid. GLUTATHIONE-REDUCT-NADPH-RXN:Glutathione reductase (NADPH) (EC 1.8.1.7), no gene assigned.

GDP-mannosebiosynthesisI, glycolysisI, gluconeogenesis, starchbiosynthesis, sucrosedegradationIII, sorbitolbiosynthesisI, GDP-mannosebiosynthesisII
- GLC-6-P <-> FRUCTOSE-6P in the cytoplasm. PGLUCISOM-RXN:Glucose-6-phosphate isomerase (EC 5.3.1.9), no gene assigned.
- GLC-6-P <-> FRUCTOSE-6P in the plastid. PGLUCISOM-RXN:Glucose-6-phosphate isomerase (EC 5.3.1.9), no gene assigned.

sorbitolbiosynthesisI
- GLC-6-P <-> FRUCTOSE-6P in the cytoplasm. PGLUCISOM-RXN:Glucose-6-phosphate isomerase (EC 5.3.1.9), no gene assigned.
- GLC-6-P <-> FRUCTOSE-6P in the plastid. PGLUCISOM-RXN:Glucose-6-phosphate isomerase (EC 5.3.1.9), no gene assigned.

formylTHFbiosynthesisI, tetrahydrofolatebiosynthesisII, formylTHFbiosynthesisII, tetrahydrofolatebiosynthesisI
- Dihydrofolate + NADPH + H+ -> Tetrahydrofolate + NADP in the mitochondrion. DIHYDROFOLATEREDUCT-RXN:Dihydrofolate reductase (EC 1.5.1.3), no gene assigned.

tetrahydrofolatebiosynthesisII
- Dihydrofolate + NADPH + H+ -> Tetrahydrofolate + NADP in the mitochondrion. DIHYDROFOLATEREDUCT-RXN:Dihydrofolate reductase (EC 1.5.1.3), no gene assigned.

CDP-diacylglycerolbiosynthesisI, triacylglycerolbiosynthesis
- GLYCEROL-3P + Fatty-acid-ACP -> ACP + ACYL-SN-GLYCEROL-3P in the plastid. RXN-1381:NIL (EC 2.3.1.15), no gene assigned.

triacylglycerolbiosynthesis
- GLYCEROL-3P + Fatty-acid-ACP -> ACP + ACYL-SN-GLYCEROL-3P in the plastid. RXN-1381:NIL (EC 2.3.1.15), no gene assigned.
- H2O + L-PHOSPHATIDATE -> 1,2-Diacyl-sn-glycerol + Pi in the plastid. PHOSPHATIDATE-PHOSPHATASE-RXN:Phosphatidate phosphatase (EC 3.1.3.4), no gene assigned.

glycinebiosynthesisIV
- L-Threonine -> Glycine + Acetaldehyde in the cytoplasm. THREONINE-ALDOLASE-RXN:Threonine aldolase (EC 4.1.2.5), no gene assigned.

glycolysisI, gluconeogenesis, glycolysisIV(plantcytosol), formaldehydeassimilationIII(dihydroxyacetonecycle)
- Glyceraldehyde3-phosphate + NAD + Pi <-> 1,3-Bisphospho-D-glycerate + NADH + 1.11 H+ in the cytoplasm. GAPOXNPHOSPHN-RXN:Glyceraldehyde 3-phosphate dehydrogenase (phosphorylating) (EC 1.2.1.12), no gene assigned.
- NAD + Glyceraldehyde3-phosphate + Pi <-> 1,3-Bisphospho-D-glycerate + NADH + H+ in the plastid. GAPOXNPHOSPHN-RXN:Glyceraldehyde 3-phosphate dehydrogenase (phosphorylating) (EC 1.2.1.12), no gene assigned.

cholinebiosynthesisI, phosphatidylcholinebiosynthesisII
- S-ADENOSYLMETHIONINE + CPD-5441 -> ADENOSYL-HOMO-CYS + PHOSPHORYL-CHOLINE + H+ in the cytoplasm. RXN-5643:NIL (EC 2.1.1.103), no gene assigned.

aerobicrespiration--electrondonorIII, aerobicrespiration--electrondonorII, superpathwayofglyoxylatecycle, TCAcyclevariationIII(eukaryotic), TCAcyclevariationIV
- UBIQUINONE [cytoplasm] + Succinate [mitochondrion] -> Fumarate [mitochondrion] + UBIQUINOL [cytoplasm]. SUCCINATE-DEHYDROGENASE-UBIQUINONE-RXN:Succinate dehydrogenase (ubiquinone) (EC 1.3.5.1), no gene assigned.

pentosephosphatepathway(non-oxidativebranch), Rubiscoshunt, formaldehydeassimilationIII(dihydroxyacetonecycle)
- Glyceraldehyde3-phosphate + D-SEDOHEPTULOSE-7-P <-> ERYTHROSE-4P + FRUCTOSE-6P in the plastid. TRANSALDOL-RXN:Transaldolase (EC 2.2.1.2), no gene assigned.

threoninebiosynthesisfromhomoserine
- HOMO-SER + ATP -> O-PHOSPHO-L-HOMOSERINE + ADP + 1.08 H+ in the plastid. HOMOSERKIN-RXN:Homoserine kinase (EC 2.7.1.39), no gene assigned.
- H2O + O-PHOSPHO-L-HOMOSERINE + 0.04 H+ -> L-Threonine + Pi in the plastid. THRESYN-RXN:Threonine synthase (EC 4.2.3.1), no gene assigned.

5-aminoimidazoleribonucleotidebiosynthesisII, tetrahydrofolatebiosynthesisI
- 10-FORMYL-THF + 5-PHOSPHO-RIBOSYL-GLYCINEAMIDE -> Tetrahydrofolate + 5-P-RIBOSYL-N-FORMYLGLYCINEAMIDE + 0.85 H+ in the plastid. GART-RXN:Phosphoribosylglycinamide formyltransferase (EC 2.1.2.2), no gene assigned.

sucrosedegradationIII, sucrosedegradationI
- FRU + ATP -> FRUCTOSE-6P + ADP + 0.84 H+ in the cytoplasm. FRUCTOKINASE-RXN:Fructokinase (EC 2.7.1.4), no gene assigned.

sucrosedegradationI
- FRU + ATP -> FRUCTOSE-6P + ADP + 0.84 H+ in the cytoplasm. FRUCTOKINASE-RXN:Fructokinase (EC 2.7.1.4), no gene assigned.

UDP-D-xylosebiosynthesis, colanicacidbuildingblocksbiosynthesis, galactosedegradationII
- H2O + UDP_GLUCOSE + 2 NAD -> UDP-GLUCURONATE + 2 NADH + 3.1 H+ in the cytoplasm. UGD-RXN:NIL (EC 1.1.1.22), no gene assigned.

glutamatedegradationIV, glutamatedependentacidresistance
- L-Glutamate + H+ -> CARBON-DIOXIDE + 4-AMINO-BUTYRATE in the cytoplasm. GLUTDECARBOX-RXN:Glutamate decarboxylase (EC 4.1.1.15), no gene assigned.

glutamatedependentacidresistance
- L-Glutamate + H+ -> CARBON-DIOXIDE + 4-AMINO-BUTYRATE in the cytoplasm. GLUTDECARBOX-RXN:Glutamate decarboxylase (EC 4.1.1.15), no gene assigned.

cholinebiosynthesisI
- L-Serine + 1.22 H+ -> CARBON-DIOXIDE + ETHANOL_AMINE in the mitochondrion. RXN-5641:NIL (EC 4.1.1.-), no gene assigned.

citrullinedegradation
- NH3 + CARBON-DIOXIDE + ATP <-> CARBAMOYL-P + ADP + 2.88 H+ in the plastid. CARBAMATE-KINASE-RXN:Carbamate kinase (EC 2.7.2.2), no gene assigned.
- L-ORNITHINE + CARBAMOYL-P <-> L-CITRULLINE + Pi + 0.1 H+ in the plastid. ORNCARBAMTRANSFER-RXN:Ornithine carbamoyltransferase (EC 2.1.3.3), no gene assigned.

formylTHFbiosynthesisI, formylTHFbiosynthesisII, folatetransformations, photorespiration
- Glycine + NAD + Tetrahydrofolate -> CARBON-DIOXIDE + METHYLENE-THF + NADH + NH3 + 0.03 H+ in the mitochondrion. GCVMULTI-RXN:NIL, no gene assigned.

asparaginebiosynthesisII
- L-ASPARTATE + NH3 + ATP -> AMP + L-Asparagine + PPi + 1.65 H+ in the cytoplasm. ASNSYNA-RXN:Aspartate--ammonia ligase (EC 6.3.1.1), no gene assigned.

glutamatebiosynthesisV, ammoniaassimilationcycleII
- 2-KETOGLUTARATE + L-Glutamine + 2 Reduced_ferredoxins + 2 H+ -> 2 Oxidized_ferredoxins + 2 L-Glutamate in the plastid. GLUTAMATE-SYNTHASE-FERREDOXIN-RXN:Glutamate synthase (ferredoxin) (EC 1.4.7.1), no gene assigned.

glutamatebiosynthesisV
- 2-KETOGLUTARATE + L-Glutamine + 2 Reduced_ferredoxins + 2 H+ -> 2 Oxidized_ferredoxins + 2 L-Glutamate in the plastid. GLUTAMATE-SYNTHASE-FERREDOXIN-RXN:Glutamate synthase (ferredoxin) (EC 1.4.7.1), no gene assigned.

prolinebiosynthesis
- NADPH + L-GLUTAMATE-5-P + 1.11 H+ -> NADP + L-GLUTAMATE-GAMMA-SEMIALDEHYDE_c + Pi in the cytoplasm. GLUTSEMIALDEHYDROG-RXN (EC 1.2.1.41), no gene assigned.

thioredoxinpathway
- Oxidized thioredoxin + NADPH + 1.49 H+ -> NADP + Reduced thioredoxin in the plastid. THIOREDOXIN-REDUCT-NADPH-RXN:Thioredoxin reductase (NADPH) (EC 1.8.1.9), no gene assigned.

xylanbiosynthesis
- UDP-D-XYLOSE -> XYLAN + UDP + 1.02 H+ in the cytoplasm. RXN-9104:NIL (EC 2.4.2.24), no gene assigned.

trehalosedegradationII(trehalase)
- beta-D-Glucose + ATP -> GLC-6-P + ADP + 0.84 H+ in the cytoplasm. GLUCOKIN-RXN:Glucokinase (EC 2.7.1.2), no gene assigned.
- beta-D-Glucose + ATP -> GLC-6-P + ADP + H+ in the plastid. GLUCOKIN-RXN:Glucokinase (EC 2.7.1.2), no gene assigned.

glycolysisIII
- beta-D-Glucose + ATP -> GLC-6-P + ADP + 0.84 H+ in the cytoplasm. GLUCOKIN-RXN:Glucokinase (EC 2.7.1.2), no gene assigned.
- beta-D-Glucose + ATP -> GLC-6-P + ADP + H+ in the plastid. GLUCOKIN-RXN:Glucokinase (EC 2.7.1.2), no gene assigned.

trehalosedegradationV
- beta-D-Glucose + ATP -> GLC-6-P + ADP + 0.84 H+ in the cytoplasm. GLUCOKIN-RXN:Glucokinase (EC 2.7.1.2), no gene assigned.
- beta-D-Glucose + ATP -> GLC-6-P + ADP + H+ in the plastid. GLUCOKIN-RXN:Glucokinase (EC 2.7.1.2), no gene assigned.

PRPPbiosynthesisI
- RIBOSE_5P + ATP -> AMP + PRPP + H+ in the plastid. PRPPSYN-RXN:NIL (EC 2.7.6.1), no gene assigned.

formylTHFbiosynthesisI, formylTHFbiosynthesisII, folatetransformations
- NADH + METHYLENE-THF + H+ -> 5-METHYL-THF + NAD in the cytoplasm. 1.5.1.20-RXN:Methylenetetrahydrofolate reductase (NADPH), no gene assigned.

cholinebiosynthesisIII, phosphatidylcholinebiosynthesisI, phosphatidylcholinebiosynthesisII
- 1,2-Diacyl-sn-glycerol [endoplasmic reticulum] + CDP-CHOLINE [mitochondrion] -> PHOSPHATIDYL-CHOLINE [endoplasmic reticulum] + CMP [mitochondrion] + H+ [mitochondrion]. RXN-5781:Diacylglycerol cholinephosphotransferase (EC 2.7.8.2), no gene assigned.

phosphatidylcholinebiosynthesisI
- 1,2-Diacyl-sn-glycerol [endoplasmic reticulum] + CDP-CHOLINE [mitochondrion] -> PHOSPHATIDYL-CHOLINE [endoplasmic reticulum] + CMP [mitochondrion] + H+ [mitochondrion]. RXN-5781:Diacylglycerol cholinephosphotransferase (EC 2.7.8.2), no gene assigned.

cholinebiosynthesisIII
- 1,2-Diacyl-sn-glycerol [endoplasmic reticulum] + CDP-CHOLINE [mitochondrion] -> PHOSPHATIDYL-CHOLINE [endoplasmic reticulum] + CMP [mitochondrion] + H+ [mitochondrion]. RXN-5781:Diacylglycerol cholinephosphotransferase (EC 2.7.8.2), no gene assigned.

leucinedegradationI, leucinebiosynthesis, leucinedegradationIII
- 2-KETOGLUTARATE + L-Leucine <-> L-Glutamate + 2K-4CH3-PENTANOATE + 0.12 H+ in the mitochondrion. BRANCHED-CHAINAMINOTRANSFERLEU-RXN:Branched-chain amino acid aminotransferase (EC 2.6.1.42), no gene assigned.
- L-Leucine + 2-KETOGLUTARATE <-> 2K-4CH3-PENTANOATE + L-Glutamate in the plastid. BRANCHED-CHAINAMINOTRANSFERLEU-RXN:Branched-chain amino acid aminotransferase (EC 2.6.1.42), no gene assigned.

leucinedegradationIII
- 2-KETOGLUTARATE + L-Leucine <-> L-Glutamate + 2K-4CH3-PENTANOATE + 0.12 H+ in the mitochondrion. BRANCHED-CHAINAMINOTRANSFERLEU-RXN:Branched-chain amino acid aminotransferase (EC 2.6.1.42), no gene assigned.
- L-Leucine + 2-KETOGLUTARATE <-> 2K-4CH3-PENTANOATE + L-Glutamate in the plastid. BRANCHED-CHAINAMINOTRANSFERLEU-RXN:Branched-chain amino acid aminotransferase (EC 2.6.1.42), no gene assigned.

phenylalaninebiosynthesisI, phenylalaninebiosynthesisII, tyrosinebiosynthesisI, tyrosinebiosynthesisII, tyrosinebiosynthesisIII
- Chorismate -> Prephenate in the plastid. CHORISMATEMUT-RXN:Chorismate mutase (EC 5.4.99.5), no gene assigned.
- Chorismate -> Prephenate in the cytoplasm. CHORISMATEMUT-RXN:Chorismate mutase (EC 5.4.99.5), no gene assigned.

phenylalaninebiosynthesisI
- Chorismate -> Prephenate in the plastid. CHORISMATEMUT-RXN:Chorismate mutase (EC 5.4.99.5), no gene assigned.

glutamatebiosynthesisIV, ammoniaassimilationcycleII
- 2-KETOGLUTARATE + NADH + L-Glutamine + H+ -> NAD + 2 L-Glutamate in the plastid. GLUTAMATE-SYNTHASE-NADH-RXN:NIL (EC 1.4.1.14), no gene assigned.

glutamatebiosynthesisIV
- 2-KETOGLUTARATE + NADH + L-Glutamine + H+ -> NAD + 2 L-Glutamate in the plastid. GLUTAMATE-SYNTHASE-NADH-RXN:NIL (EC 1.4.1.14), no gene assigned.

valinedegradationI, valinedegradationII, valinebiosynthesis
- L-Valine + 2-KETOGLUTARATE <-> 2-KETO-ISOVALERATE + L-Glutamate + 0.12 H+ in the mitochondrion. BRANCHED-CHAINAMINOTRANSFERVAL-RXN:Branched-chain amino acid aminotransferase (EC 2.6.1.42), no gene assigned.
- 2-KETOGLUTARATE + L-Valine <-> 2-KETO-ISOVALERATE + L-Glutamate in the plastid. BRANCHED-CHAINAMINOTRANSFERVAL-RXN:Branched-chain amino acid aminotransferase (EC 2.6.1.42), no gene assigned.

valinedegradationII
- L-Valine + 2-KETOGLUTARATE <-> 2-KETO-ISOVALERATE + L-Glutamate + 0.12 H+ in the mitochondrion. BRANCHED-CHAINAMINOTRANSFERVAL-RXN:Branched-chain amino acid aminotransferase (EC 2.6.1.42), no gene assigned.
- 2-KETOGLUTARATE + L-Valine <-> 2-KETO-ISOVALERATE + L-Glutamate in the plastid. BRANCHED-CHAINAMINOTRANSFERVAL-RXN:Branched-chain amino acid aminotransferase (EC 2.6.1.42), no gene assigned.

formylTHFbiosynthesisI, formylTHFbiosynthesisII, folatetransformations, purinedegradationIII(anaerobic), purinedegradationII(anaerobic), tetrahydrofolatebiosynthesisI, formaldehydeoxidationV(tetrahydrofolatepathway)
- 5-10-METHENYL-THF + H2O -> 10-FORMYL-THF + 0.32 H+ in the cytoplasm. METHENYLTHFCYCLOHYDRO-RXN:Methenyltetrahydrofolate cyclohydrolase (EC 3.5.4.9), no gene assigned.

threoninebiosynthesisfromhomoserine, methioninebiosynthesisII
- HOMO-SER + ATP -> O-PHOSPHO-L-HOMOSERINE + ADP + 1.08 H+ in the plastid. HOMOSERKIN-RXN:Homoserine kinase (EC 2.7.1.39), no gene assigned.

chlorophyllcycle, chlorophyllless_thanigreater_thanaless_than/igreater_thanbiosynthesisI
- CHLOROPHYLLIDE-A + PHYTYL-PYROPHOSPHATE <-> CHLOROPHYLL-A + PPi in the plastid. RXN1F-66:NIL (EC 2.5.1.62), no gene assigned.

chlorophyllless thanigreater thanaless than/igreater thanbiosynthesisI
- CHLOROPHYLLIDE-A + PHYTYL-PYROPHOSPHATE <-> CHLOROPHYLL-A + PPi in the plastid. RXN1F-66:NIL (EC 2.5.1.62), no gene assigned.

gluconeogenesis, C4photosyntheticcarbonassimilationcycle, TCAcyclevariationIV
- H2CO3 + PHOSPHO-ENOL-PYRUVATE + 0.11 H+ -> OXALACETIC_ACID + Pi in the cytoplasm. PEPCARBOX-RXN:Phosphoenolpyruvate carboxylase (EC 4.1.1.31), no gene assigned.
- H2CO3 + PHOSPHO-ENOL-PYRUVATE -> OXALACETIC_ACID + Pi in the plastid. PEPCARBOX-RXN:Phosphoenolpyruvate carboxylase (EC 4.1.1.31), no gene assigned.

citrullinedegradation, ureacycle, citrullinebiosynthesis, prolinebiosynthesisII(fromarginine), argininebiosynthesisIV, argininebiosynthesisI, argininebiosynthesisII(acetylcycle)
- L-ORNITHINE + CARBAMOYL-P <-> L-CITRULLINE + Pi + 0.1 H+ in the plastid. ORNCARBAMTRANSFER-RXN:Ornithine carbamoyltransferase (EC 2.1.3.3), no gene assigned.

sulfiteoxidationIV
- H2O + OXYGEN-MOLECULE + Sulfite -> Sulfate + HYDROGEN-PEROXIDE in the mitochondrion. SULFITE-OXIDASE-RXN:Sulfite oxidase (EC 1.8.3.1), no gene assigned.

pentosephosphatepathway(non-oxidativebranch), Rubiscoshunt, formaldehydeassimilationIII(dihydroxyacetonecycle), Calvin-Benson-Basshamcycle
- RIBOSE_5P <-> RIBULOSE-5P in the plastid. RIB5PISOM-RXN:Ribose 5-phosphate epimerase (EC 5.3.1.6), no gene assigned.

Fe(III)-reductionandFe(II)transport
- NADH + 2 FeIII -> 2 FeII + NAD + H+ in the cytoplasm. FERRIC-CHELATE-REDUCTASE-RXN:Ferric-chelate reductase (EC 1.16.1.7), no gene assigned. Closed in the default model.

glycolysisI, glycolysisIV(plantcytosol)
- FRUCTOSE-6P + ATP -> FRUCTOSE-16-DIPHOSPHATE + ADP + 0.84 H+ in the cytoplasm. 6PFRUCTPHOS-RXN:NIL (EC 2.7.1.11), no gene assigned.
- FRUCTOSE-6P + ATP -> FRUCTOSE-16-DIPHOSPHATE + ADP + 1.12 H+ in the plastid. 6PFRUCTPHOS-RXN:NIL (EC 2.7.1.11), no gene assigned.

oxidativeethanoldegradationIII, oxidativeethanoldegradationI
- H2O + Acetaldehyde + NAD -> NADH + Acetate + 2 H+ in the cytoplasm. RXN66-3:NIL (EC 1.2.1.3), no gene assigned.
- Acetaldehyde + NAD + H2O -> Acetate + NADH + 2 H+ in the mitochondrion. RXN66-3:NIL (EC 1.2.1.3), no gene assigned.

oxidativeethanoldegradationIII, oxidativeethanoldegradationI, acetateconversiontoacetyl-CoA
- Acetate + CO-A + ATP -> ACETYL-COA + AMP + PPi + H+ in the plastid. ACETATE--COA-LIGASE-RXN:acetate--CoA ligase (EC 6.2.1.1), no gene assigned.
- CO-A + Acetate + ATP -> ACETYL-COA + AMP + PPi + 0.74 H+ in the peroxisome. ACETATE--COA-LIGASE-RXN:acetate--CoA ligase (EC 6.2.1.1), no gene assigned.

acetateconversiontoacetyl-CoA
- Acetate + CO-A + ATP -> ACETYL-COA + AMP + PPi + H+ in the plastid. ACETATE--COA-LIGASE-RXN:acetate--CoA ligase (EC 6.2.1.1), no gene assigned.
- CO-A + Acetate + ATP -> ACETYL-COA + AMP + PPi + 0.74 H+ in the peroxisome. ACETATE--COA-LIGASE-RXN:acetate--CoA ligase (EC 6.2.1.1), no gene assigned.

phosphatidylethanolaminebiosynthesisII
- 1,2-Diacyl-sn-glycerol [endoplasmic reticulum] + CDP_ETHANOLAMINE [cytoplasm] -> L-1-PHOSPHATIDYL-ETHANOLAMINE [endoplasmic reticulum] + CMP [cytoplasm] + H+ [cytoplasm]. ETHANOLAMINEPHOSPHOTRANSFERASE-RXN:Ethanolaminephosphotransferase (EC 2.7.8.1), no gene assigned.
- ETHANOL-AMINE + ATP -> ADP + PHOSPHORYL-ETHANOLAMINE + 0.84 H+ in the cytoplasm. ETHANOLAMINE-KINASE-RXN:Ethanolamine kinase (EC 2.7.1.82), no gene assigned.

formylTHFbiosynthesisI, formylTHFbiosynthesisII
- METHYLENE-THF + dUMP -> dTMP + Dihydrofolate in the mitochondrion. THYMIDYLATESYN-RXN:Thymidylate synthase (EC 2.1.1.45), no gene assigned.

acetyl-CoAbiosynthesis(fromcitrate)
- Citrate + CO-A + ATP + 0.27 H+ -> ACETYL-COA + OXALACETIC_ACID + ADP + Pi in the cytoplasm. ATP-CITRATE-PRO-S--LYASE-RXN:ATP-citrate (pro-S-)-lyase (EC 2.3.3.8), no gene assigned.

purinedegradationI(aerobic), salvagepathwaysofpurinenucleosidesII(plant)
- H2O + AMP + H+ -> NH3 + IMP in the cytoplasm. AMP-DEAMINASE-RXN:NIL (EC 3.5.4.6), no gene assigned.

homocysteineandcysteineinterconversion
- L-CYSTATHIONINE + H2O -> NH3 + L-Cysteine + 2-OXOBUTANOATE + 0.1 H+ in the plastid. RXN-15130:Cystathionine γ-lyase (EC 4.4.1.1), no gene assigned.
- H2O + L-CYSTATHIONINE + 0.05 H+ -> NH3 + HOMO-CYS + Pyruvate in the plastid. CYSTATHIONINE-BETA-LYASE-RXN:Cystathionine β-lyase (EC 4.4.1.8), no gene assigned.

prolinebiosynthesisI, citrullinebiosynthesis
- L-Glutamate + ATP + 0.16 H+ -> L-GLUTAMATE-5-P + ADP in the cytoplasm. GLUTKIN-RXN:Glutamate 5-kinase (EC 2.7.2.11), no gene assigned.

4-hydroxyphenylpyruvatebiosynthesis, tyrosinedegradationI
- L-Tyrosine + 2-KETOGLUTARATE <-> L-Glutamate + P-HYDROXY-PHENYLPYRUVATE in the cytoplasm. TYROSINE-AMINOTRANSFERASE-RXN:Tyrosine aminotransferase (EC 2.6.1.5), no gene assigned.

4-hydroxyphenylpyruvatebiosynthesis
- L-Tyrosine + 2-KETOGLUTARATE <-> L-Glutamate + P-HYDROXY-PHENYLPYRUVATE in the cytoplasm. TYROSINE-AMINOTRANSFERASE-RXN:Tyrosine aminotransferase (EC 2.6.1.5), no gene assigned.

tyrosinedegradationIII
- L-Tyrosine + 2-KETOGLUTARATE <-> L-Glutamate + P-HYDROXY-PHENYLPYRUVATE in the cytoplasm. TYROSINE-AMINOTRANSFERASE-RXN:Tyrosine aminotransferase (EC 2.6.1.5), no gene assigned.

less_thanigreater_thanmyoless_than/igreater_than-inositolbiosynthesis, lipid-independentphytatebiosynthesis
- GLC-6-P -> 1-L-MYO-INOSITOL-1-P in the cytoplasm. MYO-INOSITOL-1-PHOSPHATE-SYNTHASE-RXN:myo-inositol-1-phosphate synthase (EC 5.5.1.4), no gene assigned.

lipid-independentphytatebiosynthesis
- GLC-6-P -> 1-L-MYO-INOSITOL-1-P in the cytoplasm. MYO-INOSITOL-1-PHOSPHATE-SYNTHASE-RXN:myo-inositol-1-phosphate synthase (EC 5.5.1.4), no gene assigned.

galactosedegradationII, sucrosedegradationIII
- Sucrose + UDP + 1.02 H+ -> UDP_GLUCOSE + FRU in the cytoplasm. SUCROSE-SYNTHASE-RXN:Sucrose synthase (EC 2.4.1.13), no gene assigned.

phosphatidylethanolaminebiosynthesisII, cholinebiosynthesisI
- ETHANOL-AMINE + ATP -> ADP + PHOSPHORYL-ETHANOLAMINE + 0.84 H+ in the cytoplasm. ETHANOLAMINE-KINASE-RXN:Ethanolamine kinase (EC 2.7.1.82), no gene assigned.

prolinebiosynthesisI, citrullinebiosynthesis, prolinebiosynthesisIII, prolinebiosynthesisII(fromarginine), argininedegradationI(arginasepathway), argininedegradationVI(arginase2pathway)
- L GLUTAMATE GAMMA SEMIALDEHYDE <-> H2O + L-DELTA-PYRROLINE_5-CARBOXYLATE + 0.84 H+ in the mitochondrion. SPONTPRO-RXN:NIL, no gene assigned.
- L-GLUTAMATE-GAMMA-SEMIALDEHYDE_c <-> L-DELTA1-PYRROLINE-5-CARBOXYLATE_c + H2O + H+ in the cytoplasm. SPONTPRO-RXN:NIL, no gene assigned.

methioninebiosynthesisI, methioninebiosynthesisII, homocysteineandcysteineinterconversion
- H2O + L-CYSTATHIONINE + 0.05 H+ -> NH3 + HOMO-CYS + Pyruvate in the plastid. CYSTATHIONINE-BETA-LYASE-RXN:Cystathionine β-lyase (EC 4.4.1.8), no gene assigned.

formylTHFbiosynthesisI, formylTHFbiosynthesisII, folatetransformations, purinedegradationII(anaerobic), formaldehydeoxidationV(tetrahydrofolatepathway)
- NADP + METHYLENE-THF -> 5-10-METHENYL-THF + NADPH + 0.68 H+ in the cytoplasm. METHYLENETHFDEHYDROG-NADP-RXN:Methylenetetrahydrofolate dehydrogenase (NADP+) (EC 1.5.1.5), no gene assigned.

Triacylglycerolbiosynthesis
- Long-Chain-Acyl-CoAs + 1,2-Diacyl-sn-glycerol -> CO-A + Triacylglycerols in the plastid. DIACYLGLYCEROL-O-ACYLTRANSFERASE-RXN:diacylglycerol acyltransferase (EC 2.3.1.20), no gene assigned.

Lysophosphatidylcholinebiosynthesis
- Long-Chain-Acyl-CoAs [plastid] + 2-Lysophosphatidylcholines [endoplasmic reticulum] + 30 H+ [endoplasmic reticulum] <-> PHOSPHATIDYL-CHOLINE [endoplasmic reticulum] + CO-A [plastid] + 30 H+ [plastid]. 2.3.1.23-RXN:Lysophosphatidylcholine acyltransferase, no gene assigned.
- H2O [cytoplasm] + PHOSPHATIDYL-CHOLINE [endoplasmic reticulum] -> Fatty-Acids [cytoplasm] + 2-Lysophosphatidylcholines [endoplasmic reticulum] + H+ [cytoplasm]. PHOSPHOLIPASE-A2-RXN:Phospholipase (EC 3.1.1.4), no gene assigned.

monogalactosyldiacylglycerolbiosynthesis
- UDP_GLUCOSE <-> CPD-14553 in the cytoplasm. UDPGLUCEPIM-RXN:UDP-glucose 4-epimerase (EC 5.1.3.2), no gene assigned.
- CPD-14553 [cytoplasm] + 1,2-Diacyl-sn-glycerol [plastid] + 10 H+ [plastid] -> D-Galactosyl-12-diacyl-glycerols [plastid] + UDP [cytoplasm] + 11.02 H+ [cytoplasm]. 2.4.1.46-RXN:UDP-galactose:DAG galactosyltransferase, no gene assigned.

digalactosyldiacylglycerolbiosynthesis
- D-Galactosyl-12-diacyl-glycerols [plastid] + CPD-14553 [cytoplasm] + 10 H+ [plastid] -> Galactosyl-galactosyl-diacyl-glycerols [plastid] + UDP [cytoplasm] + 11.02 H+ [cytoplasm]. RXN-1225:digalactosyldiacylglycerol synthase (EC 2.4.1.241), no gene assigned.

Lysophosphatidylglycerolbiosynthesis
- H2O [cytoplasm] + L-1-PHOSPHATIDYL-GLYCEROL-P [plastid] -> Lysophosphatidylglycerols [endoplasmic reticulum] + Fatty-Acids [cytoplasm] + 0.03 H+ [plastid] + H+ [cytoplasm]. Lysophosphatidylglycerol biosynthesis (EC 3.1.1.4), no gene assigned.

Phosphatidylinositolbiosynthesis
- CDPDIACYLGLYCEROL [plastid] + MYO-INOSITOL [cytoplasm] -> CMP [plastid] + L-1-phosphatidyl-inositols [endoplasmic reticulum] + H+ [cytoplasm]. 2.7.8.11-RXN:phosphatidylinositol synthase, no gene assigned.

phenylalaninebiosynthesisIII
- Prephenate + H+ -> CARBON-DIOXIDE + PHENYL-PYRUVATE + H2O in the cytoplasm. PREPHENATEDEHYDRAT-RXN:Prephenate dehydratase (EC 4.2.1.51), no gene assigned.
- PHENYL-PYRUVATE + L-Tyrosine <-> L-Phenylalanine + P-HYDROXY-PHENYLPYRUVATE in the cytoplasm. RXN-15200:phenylpyuvate aminotransferase (EC 2.6.1.57), no gene assigned.